One subsystem of AGORA 1.03 Pseudomonas stutzeri DSM 4166, a genome-scale metabolic model of Pseudomonas stutzeri DSM 4166: 10 reactions and 8 genes.

1. acetyl-CoA C-acyltransferase (butanoyl-CoA) (r), EC 2.3.1.16, 2.3.1.9
   Acetyl-CoA + Butanoyl-CoA ⇌ 3-Oxohexanoyl-CoA + CoA  (cytosol)
   Genes: (g.3863.peg.1532 or g.3863.peg.47 or g.3863.peg.1899) or (g.3863.peg.1532 or g.3863.peg.1899 or g.3863.peg.47 or g.3863.peg.2731)

2. acetyl-CoA C-acyltransferase (hexanoyl-CoA) (r), EC 2.3.1.9
   Acetyl-CoA + Hexanoyl-CoA (n-C6:0CoA) ⇌ 3-Oxooctanoyl-CoA + CoA  (cytosol)
   Genes: g.3863.peg.1899 or g.3863.peg.47 or g.3863.peg.1532

3. acetyl-CoA C-acyltransferase (octanoyl-CoA) (r), EC 2.3.1.16, 2.3.1.9
   Acetyl-CoA + Octanoyl-CoA (n-C8:0CoA) ⇌ 3-Oxodecanoyl-CoA + CoA  (cytosol)
   Genes: g.3863.peg.1899 or g.3863.peg.47 or g.3863.peg.1532

4. acetyl-CoA C-acyltransferase (decanoyl-CoA) (r), EC 2.3.1.9
   Acetyl-CoA + Decanoyl-CoA (n-C10:0CoA) ⇌ 3-Oxododecanoyl-CoA + CoA  (cytosol)
   Genes: g.3863.peg.1899 or g.3863.peg.47 or g.3863.peg.1532

5. acetyl-CoA C-acyltransferase (dodecanoyl-CoA) (r), EC 2.3.1.16, 2.3.1.9
   Acetyl-CoA + Dodecanoyl-CoA (n-C12:0CoA) ⇌ 3-Oxotetradecanoyl-CoA + CoA  (cytosol)
   Genes: g.3863.peg.1532 or g.3863.peg.1899 or g.3863.peg.47

6. acetyl-CoA C-acyltransferase (tetradecanoyl-CoA) (r), EC 2.3.1.155, 2.3.1.16, 2.3.1.9
   Acetyl-CoA + Tetradecanoyl-CoA (n-C14:0CoA) ⇌ 3-oxopalmitoyl-CoA(4-) + CoA  (cytosol)
   Genes: g.3863.peg.1532 or g.3863.peg.1899 or g.3863.peg.47

7. Acetyl Coenzyme A Carboxylase, EC 6.4.1.2
   Acetyl-CoA + ATP + Bicarbonate → ADP + H+ + Malonyl-CoA + phosphate  (cytosol)
   Genes: 996285.3.peg.3964

8. Malonyl Coenzyme A-Acp Transacylase, EC 2.3.1.-, 2.3.1.0, 2.3.1.39
   acyl carrier protein + Malonyl-CoA ⇌ CoA + Malonyl-[acyl-carrier protein]  (cytosol)
   Genes: 996285.3.peg.3964

9. fatty-acyl-ACP hydrolase, EC 3.1.2.21
   H2O + Octanoyl-ACP (n-C8:0ACP) → acyl carrier protein + H+ + octanoate (n-C8:0)  (cytosol)
   Genes: g.3863.peg.742

10. Acetyl Coenzyme A Acp Transacylase, EC 2.3.1.-, 2.3.1.179, 2.3.1.180
   acyl carrier protein + Acetyl-CoA ⇌ Acetyl-ACP + CoA  (cytosol)
   Genes: g.3863.peg.1429 and g.3863.peg.2549

Genes: g.3863.peg.1532, g.3863.peg.47, g.3863.peg.1899, g.3863.peg.2731, 996285.3.peg.3964, g.3863.peg.1429, g.3863.peg.2549, g.3863.peg.742

Subsystem: Fatty acid oxidation